Peptidoglycan biosynthesis in an organism or community that the file does not name
Subsystem of Aliivibrio_sp_A23_bc67_testmultiplegenomes (TheMEMOLab/SalmonMicrobialGenomeAtlas_SMGA), a genome-scale metabolic model of an organism or community that the file does not name. It holds 7 reactions and 5 genes.
The model file names no subsystems; reactions are grouped by the subsystem or pathway that their identifiers have in BiGG, VMH, KEGG or MetaCyc, so a group may be only a fragment of its pathway.

1. UDP N acetylmuramoyl L alanyl D glutamyl L lysine alanyl D alanine (R_rxn03141), EC 6.3.2.10
   ATP + D-Alanyl-D-alanine + UDP-N-acetylmuramoyl-L-alanyl-gamma-D-glutamyl-L-lysine => H+ + ADP + Phosphate + UDP-N-acetylmuramoyl-L-alanyl-gamma-D-glutamyl-L-lysyl-D-alanyl-D-alanine  (cytosol)
   Genes: Aliivibrio_sp._A23_bc67__testmultiplegenomes.RAST.CDS.597

2. UDPMurAcoyl L Ala D gamma Glu L Lys D Ala D Ala undecaprenyl phosphate phospho N acetylmuramoyl pentapeptide transferase (R_rxn03903), EC 2.7.8.13
   UDP-N-acetylmuramoyl-L-alanyl-gamma-D-glutamyl-L-lysyl-D-alanyl-D-alanine + Undecaprenyl phosphate <=> UMP + Undecaprenyl-diphospho-N-acetylmuramoyl-L-alanyl-gamma-D-glutamyl-L-lysyl-D-alanyl-D-alanine  (cytosol)
   Genes: Aliivibrio_sp._A23_bc67__testmultiplegenomes.RAST.CDS.598

3. UDP N acetyl D glucosamine N acetyl alpha D muramyloyl L Ala gamma D Glu L Lys D Ala D Ala diphosphoundecaprenol 4 beta N acetylglucosaminlytransferase (R_rxn03933), EC 2.4.1.227
   UDP-N-acetyl-D-glucosamine + Undecaprenyl-diphospho-N-acetylmuramoyl-L-alanyl-gamma-D-glutamyl-L-lysyl-D-alanyl-D-alanine <=> UDP + Undecaprenyl-diphospho-N-acetylmuramoyl-(N-acetylglucosamine)-L-alanyl-gamma-D-glutamyl-L-lysyl-D-alanyl-D-alanine  (cytosol)
   Genes: Aliivibrio_sp._A23_bc67__testmultiplegenomes.RAST.CDS.601

4. Undecaprenyl diphospho N acetylmuramoyl N acetylglucosamine L alanyl gamma D glutamyl L lysyl D alanyl D alanine ammonia ligase ADP forming (R_rxn03407), EC 6.3.5.-
   ATP + Ammonium + Undecaprenyl-diphospho-N-acetylmuramoyl-(N-acetylglucosamine)-L-alanyl-gamma-D-glutamyl-L-lysyl-D-alanyl-D-alanine => H+ + ADP + Phosphate + Undecaprenyl-diphospho-N-acetylmuramoyl-(N-acetylglucosamine)-L-alanyl-D-isoglutaminyl-L-lysyl-D-alanyl-D-alanine  (cytosol)
   Genes: Aliivibrio_sp._A23_bc67__testmultiplegenomes.RAST.CDS.148

5. UDP N acetylmuramoyl L alanyl gamma D glutamyl meso 2 6 diaminopimeloyl D alanyl D alanine undecaprenyl phosphate phospho N acetylmuramoyl pentapeptide transferase (R_rxn03904), EC 2.7.8.13
   UDP-N-acetylmuramoyl-L-alanyl-D-glutamyl-meso-2,6-diaminopimeloyl-D-alanyl-D-alanine + Undecaprenyl phosphate <=> UMP + Undecaprenyl-diphospho-N-acetylmuramoyl-L-alanyl-D-glutamyl-meso-2,6-diaminopimeloyl-D-alanyl-D-alanine  (cytosol)
   Genes: Aliivibrio_sp._A23_bc67__testmultiplegenomes.RAST.CDS.598

6. UDP N acetyl D glucosamine undecaprenyl diphospho N acetylmuramoyl L alanyl gamma D glutamyl meso 2 6 diaminopimeloyl D alanyl D alanine 4 beta N acetylglucosaminlytransferase (R_rxn03408), EC 2.4.1.227
   UDP-N-acetyl-D-glucosamine + Undecaprenyl-diphospho-N-acetylmuramoyl-L-alanyl-D-glutamyl-meso-2,6-diaminopimeloyl-D-alanyl-D-alanine <=> UDP + Undecaprenyl-diphospho-N-acetylmuramoyl-(N-acetylglucosamine)-L-ala-D-glu-meso-2,6-diaminopimeloyl-D-ala-D-ala  (cytosol)
   Genes: Aliivibrio_sp._A23_bc67__testmultiplegenomes.RAST.CDS.601

7. undecaprenyl diphosphate phosphohydrolase (R_rxn03901), EC 3.6.1.27
   H2O + Undecaprenyl diphosphate => 2 H+ + Phosphate + Undecaprenyl phosphate  (cytosol)
   Genes: Aliivibrio_sp._A23_bc67__testmultiplegenomes.RAST.CDS.558

Genes: Aliivibrio_sp._A23_bc67__testmultiplegenomes.RAST.CDS.597, Aliivibrio_sp._A23_bc67__testmultiplegenomes.RAST.CDS.148, Aliivibrio_sp._A23_bc67__testmultiplegenomes.RAST.CDS.601, Aliivibrio_sp._A23_bc67__testmultiplegenomes.RAST.CDS.558, Aliivibrio_sp._A23_bc67__testmultiplegenomes.RAST.CDS.598